Model Exported from COBRA Toolbox (hongzhonglu/yeast_GEM_multi_omics_analysis): Transport [c, lp]
Organism: Saccharomyces cerevisiae S288C
34 reactions.

reaction | equation | compartment | EC | gene rule | PMID
ergosterol transport | ergosterol (s_0666) <-> ergosterol (s_0669) | cytoplasm | - | - | -
H+ diffusion | H+ (s_0794) <-> H+ (s_0798) | cytoplasm | - | - | -
coenzyme A: cytoplasm to LP | coenzyme A (s_0529) <-> coenzyme A (s_0531) | cytoplasm | - | - | -
hexadecanoate (n-C16:0) transport, cytoplasm-lipid particle | palmitate (s_1286) <-> palmitate (s_2846) | cytoplasm | - | - | -
hexadecenoate (n-C16:1) transport, cytoplasm-lipid particle | palmitoleate (s_1293) <-> palmitoleate (s_2848) | cytoplasm | - | - | -
octadecanoate (n-C18:0) transport, cytoplasm-lipid particle | stearate (s_1449) <-> stearate (s_2850) | cytoplasm | - | - | -
octadecenoate (n-C18:1) transport, cytoplasm-lipid particle | oleate (s_1260) <-> oleate (s_2852) | cytoplasm | - | - | -
lauroyl-CoA transport, cytoplasm-lipid particle | lauroyl-CoA (s_1073) <-> lauroyl-CoA (s_2843) | cytoplasm | - | - | -
myristoyl-CoA transport, cytoplasm-lipid particle | myristoyl-CoA (s_1176) <-> myristoyl-CoA (s_2845) | cytoplasm | - | - | -
palmitoyl-CoA transport, cytoplasm-lipid particle | palmitoyl-CoA (s_1302) <-> palmitoyl-CoA (s_2847) | cytoplasm | - | - | -
palmitoleoyl-CoA transport, cytoplasm-lipid particle | palmitoleoyl-CoA(4-) (s_2877) <-> palmitoleoyl-CoA(4-) (s_2849) | cytoplasm | - | - | -
stearoyl-CoA transport, cytoplasm-lipid particle | stearoyl-CoA (s_1454) <-> stearoyl-CoA (s_2851) | cytoplasm | - | - | -
oleoyl-CoA transport, cytoplasm-lipid particle | oleoyl-CoA (s_1262) <-> oleoyl-CoA (s_2853) | cytoplasm | - | - | -
glycerol 3-phosphate transport, cytoplasm-lipid particle | glycerol 3-phosphate (s_0767) <-> glycerol 3-phosphate (s_0769) | cytoplasm | - | - | -
dihydroxyacetone phosphate transport, cytoplasm-lipid particle | dihydroxyacetone phosphate (s_0629) <-> dihydroxyacetone phosphate (s_0631) | cytoplasm | - | - | -
NADPH transport, cytoplasm-lipid particle | NADPH (s_1212) <-> NADPH (s_2952) | cytoplasm | - | - | -
NADP(+) transport, cytoplasm-lipid particle | NADP(+) (s_1207) <-> NADP(+) (s_2953) | cytoplasm | - | - | -
ATP transport, cytoplasm-lipid particle | ATP (s_0434) <-> ATP (s_2840) | cytoplasm | - | - | -
AMP transport, cytoplasm-lipid particle | AMP (s_0423) <-> AMP (s_2842) | cytoplasm | - | - | -
diphosphate transport, cytoplasm-lipid particle | diphosphate (s_0633) <-> diphosphate (s_0635) | cytoplasm | - | - | -
diglyceride (1-16:0, 2-16:1) transport, cytoplasm-lipid particle | diglyceride (1-16:0, 2-16:1) (s_3497) <-> diglyceride (1-16:0, 2-16:1) (s_3043) | cytoplasm | - | - | -
diglyceride (1-16:1, 2-16:1) transport, cytoplasm-lipid particle | diglyceride (1-16:1, 2-16:1) (s_3500) <-> diglyceride (1-16:1, 2-16:1) (s_3047) | cytoplasm | - | - | -
diglyceride (1-18:0, 2-16:1) transport, cytoplasm-lipid particle | diglyceride (1-18:0, 2-16:1) (s_3502) <-> diglyceride (1-18:0, 2-16:1) (s_3051) | cytoplasm | - | - | -
diglyceride (1-18:1, 2-16:1) transport, cytoplasm-lipid particle | diglyceride (1-18:1, 2-16:1) (s_3504) <-> diglyceride (1-18:1, 2-16:1) (s_3055) | cytoplasm | - | - | -
diglyceride (1-16:0, 2-18:1) transport, cytoplasm-lipid particle | diglyceride (1-16:0, 2-18:1) (s_3506) <-> diglyceride (1-16:0, 2-18:1) (s_3045) | cytoplasm | - | - | -
diglyceride (1-16:1, 2-18:1) transport, cytoplasm-lipid particle | diglyceride (1-16:1, 2-18:1) (s_3508) <-> diglyceride (1-16:1, 2-18:1) (s_3049) | cytoplasm | - | - | -
diglyceride (1-18:0, 2-18:1) transport, cytoplasm-lipid particle | diglyceride (1-18:0, 2-18:1) (s_3510) <-> diglyceride (1-18:0, 2-18:1) (s_3053) | cytoplasm | - | - | -
diglyceride (1-18:1, 2-18:1) transport, cytoplasm-lipid particle | diglyceride (1-18:1, 2-18:1) (s_3512) <-> diglyceride (1-18:1, 2-18:1) (s_3057) | cytoplasm | - | - | -
H2O transport, cytoplasm-lipid particle | H2O (s_0803) <-> H2O (s_3657) | cytoplasm | - | - | -
glycerol transport, lipid particle-cytoplasm | glycerol (s_3684) <-> glycerol (s_0765) | cytoplasm | - | - | -
docosanoyl-CoA transport, lipid particle-cytoplasm | docosanoyl-CoA (s_2872) <-> docosanoyl-CoA (s_2880) | cytoplasm | - | - | -
tetracosanoyl-CoA transport, lipid particle-cytoplasm | tetracosanoyl-CoA (s_2874) <-> tetracosanoyl-CoA (s_1479) | cytoplasm | - | - | -
hexacosanoyl-CoA transport, lipid particle-cytoplasm | hexacosanoyl-CoA (s_2876) <-> hexacosanoyl-CoA (s_0816) | cytoplasm | - | - | -
farnesyl diphosphate transport | farnesyl diphosphate (s_0190) <-> farnesyl diphosphate (s_0692) | cytoplasm | - | - | -